GCF_000016525.1-checkpoint (canc1993/cheshire-gapfilling): Tyrosine, Tryptophan, and Phenylalanine Metabolism
Organism: an organism or community that the file does not name
23 reactions and 33 genes.
The model file names no subsystems; reactions are grouped by the subsystem or pathway that their identifiers have in BiGG, VMH, KEGG or MetaCyc, so a group may be only a fragment of its pathway.

reaction | equation | compartment | EC | gene rule | PMID
3-deoxy-D-arabino-heptulosonate 7-phosphate synthetase | D-Erythrose 4-phosphate + H2O + Phosphoenolpyruvate -> 2-Dehydro-3-deoxy-D-arabino-heptonate 7-phosphate + Phosphate | cytosol | 2.5.1.54 | - | -
3-dehydroquinate synthase | 2-Dehydro-3-deoxy-D-arabino-heptonate 7-phosphate -> 3-Dehydroquinate + Phosphate | cytosol | 4.2.3.4 | - | -
3-dehydroquinate dehydratase, irreversible | 3-Dehydroquinate -> 3-Dehydroshikimate + H2O | cytosol | 4.2.1.10 | WP_004034290.1 | -
Shikimate dehydrogenase | 3-Dehydroshikimate + H+ + Nicotinamide adenine dinucleotide phosphate - reduced <-> Nicotinamide adenine dinucleotide phosphate + Shikimate | cytosol | 1.1.1.282 | WP_011954337.1 | -
Shikimate kinase | ATP + Shikimate -> ADP + H+ + Shikimate 5-phosphate | cytosol | 2.7.1.71 | WP_004033093.1 | -
3-phosphoshikimate 1-carboxyvinyltransferase | Phosphoenolpyruvate + Shikimate 5-phosphate <-> 5-O-(1-Carboxyvinyl)-3-phosphoshikimate + Phosphate | cytosol | 2.5.1.19 | WP_011953797.1 | -
Chorismate synthase | 5-O-(1-Carboxyvinyl)-3-phosphoshikimate -> Chorismate + Phosphate | cytosol | 4.2.3.5 | WP_011954535.1 | -
Anthranilate synthase | Chorismate + L-Glutamine -> Anthranilate + L-Glutamate + H+ + Pyruvate | cytosol | 4.1.3.27 | G_WP_011954313_1 or WP_011954314.1 or WP_011954315.1 or (G_WP_004034560_1 and WP_011954315.1) or (G_WP_011954313_1 and WP_011954315.1) or (G_WP_011954314_1 and WP_011954315.1) | -
Anthranilate phosphoribosyltransferase | Anthranilate + 5-Phospho-alpha-D-ribose 1-diphosphate -> Diphosphate + N-(5-Phospho-D-ribosyl)anthranilate | cytosol | 2.4.2.18 | G_WP_011954313_1 or WP_011954314.1 or WP_011954315.1 | -
Phosphoribosylanthranilate isomerase (irreversible) | N-(5-Phospho-D-ribosyl)anthranilate -> 1-(2-Carboxyphenylamino)-1-deoxy-D-ribulose 5-phosphate | cytosol | 5.3.1.24 | G_WP_011954130_1 or WP_011954312.1 | -
Indole-3-glycerol-phosphate synthase | 1-(2-Carboxyphenylamino)-1-deoxy-D-ribulose 5-phosphate + H+ -> C'-(3-Indolyl)-glycerol 3-phosphate + CO2 + H2O | cytosol | 4.1.1.48 | G_WP_011954312_1 or WP_011954314.1 | -
Tryptophan synthase (indoleglycerol phosphate) | C'-(3-Indolyl)-glycerol 3-phosphate + L-Serine -> Glyceraldehyde 3-phosphate + H2O + L-Tryptophan | cytosol | 4.2.1.20 | G_WP_004035944_1 or WP_080513222.1 or (G_WP_004032682_1 and WP_004035944.1) or (G_WP_004032682_1 and WP_080513222.1) or (G_WP_004035944_1 and WP_080513222.1) | -
Tryptophan synthase (indoleglycerol phosphate) | C'-(3-Indolyl)-glycerol 3-phosphate -> Glyceraldehyde 3-phosphate + Indole | cytosol | 4.2.1.20 | G_WP_004035944_1 or WP_080513222.1 or (G_WP_004035944_1 and WP_080513222.1) | -
Tryptophan synthase (indole) | Indole + L-Serine -> H2O + L-Tryptophan | cytosol | 4.2.1.20 | G_WP_004032682_1 or WP_004035944.1 or WP_080513222.1 or (G_WP_004035944_1 and WP_080513222.1) | -
Phenylalanine transaminase | 2-Oxoglutarate + L-Phenylalanine <-> L-Glutamate + Phenylpyruvate | cytosol | 2.6.1.9 | G_WP_004032778_1 or WP_004033324.1 or WP_004035505.1 or WP_004036548.1 or WP_011953645.1 or WP_011954027.1 or WP_011954351.1 or WP_048058643.1 | -
Tyrosine transaminase | 2-Oxoglutarate + L-Tyrosine <-> 3-(4-Hydroxyphenyl)pyruvate + L-Glutamate | cytosol | 2.6.1.1, 2.6.1.5, 2.6.1.57 | G_WP_004032778_1 or WP_004033324.1 or WP_004035505.1 or WP_004036548.1 or WP_011953645.1 or WP_011954027.1 or WP_048058643.1 | -
Indolepyruvate ferredoxin oxidoreductase (hydroxyphenylpyvurate) | 3-(4-Hydroxyphenyl)pyruvate + Coenzyme A + Ferredoxin (oxidized form 4:2) <-> CO2 + H+ + 4 Hydroxyphenylacetyl CoA C29H42N7O18P3S + Ferredoxin (reduced form 4:2) | cytosol | - | G_WP_004032135_1 or (G_WP_004032135_1 and WP_011953860.1) or (G_WP_004034534_1 and WP_004034536.1 and WP_004035688.1) | -
Indolepyruvate ferredoxin oxidoreductase (phenylpyvurate) | Coenzyme A + Phenylpyruvate + Ferredoxin (oxidized form 4:2) <-> CO2 + H+ + Phenylacetyl-CoA + Ferredoxin (reduced form 4:2) | cytosol | - | G_WP_004032135_1 or (G_WP_004032135_1 and WP_011953860.1) or (G_WP_004034534_1 and WP_004034536.1 and WP_004035688.1) | -
Indolepyruvate ferredoxin oxidoreductase | Coenzyme A + Indolepyruvate + Ferredoxin (oxidized form 4:2) <-> CO2 + H+ + Ferredoxin (reduced form 4:2) + S-2-(indol-3-yl)acetyl-CoA | cytosol | - | G_WP_004032135_1 or (G_WP_004032135_1 and WP_011953860.1) or (G_WP_004034534_1 and WP_004034536.1 and WP_004035688.1) | -
Chorismate mutase | Chorismate -> Prephenate | cytosol | 5.4.99.5 | G_WP_004032881_1 or WP_011954018.1 | -
Prephenate dehydrogenase | Nicotinamide adenine dinucleotide + Prephenate -> 3-(4-Hydroxyphenyl)pyruvate + CO2 + Nicotinamide adenine dinucleotide - reduced | cytosol | 1.3.1.12 | WP_011954018.1 | -
Prephenate dehydratase | H+ + Prephenate -> CO2 + H2O + Phenylpyruvate | cytosol | 4.2.1.91 | WP_004032881.1 | -
Indole 3 pyruvate decarboxylase | H+ + Indolepyruvate <-> CO2 + Indole 3 acetaldehyde | cytosol | 4.1.1.74 | - | -

Genes: G_WP_011954313_1, WP_011954314.1, WP_011954315.1, G_WP_004034560_1, G_WP_011954314_1, G_WP_004032881_1, WP_011954018.1, WP_011954535.1, WP_004034290.1, G_WP_011954312_1, G_WP_004032135_1, WP_011953860.1, G_WP_004034534_1, WP_004034536.1, WP_004035688.1, G_WP_004032778_1, WP_004033324.1, WP_004035505.1, WP_004036548.1, WP_011953645.1, WP_011954027.1, WP_011954351.1, WP_048058643.1, WP_004032881.1, G_WP_011954130_1, WP_011954312.1, WP_011953797.1, WP_011954337.1, WP_004033093.1, G_WP_004035944_1, WP_080513222.1, G_WP_004032682_1, WP_004035944.1